A KEGG organism pathway
Organism: Janthinobacterium sp. B9-8 (Prokaryotes > Bacteria > Betaproteobacteria > Janthinobacterium)
The steps and any description are KEGG's general ones. This genome's genes are matched to them by orthology.

[Reactions]
  L-Asparagine => L-Aspartate. L-Asparagine + H2O <=> L-Aspartate + Ammonia (R00485, EC 3.5.1.1). Catalysed by L-asparaginase: VN23_03075.
  3-Cyano-L-alanine => gamma-Glutamyl-beta-cyanoalanine. 3-Cyano-L-alanine + L-Glutamate <=> gamma-Glutamyl-beta-cyanoalanine + H2O (R03970, EC 2.3.2.2). Catalysed by gamma-glutamyltranspeptidase / glutathione hydrolase: VN23_04495.
  3-Aminopropiononitrile => gamma-Glutamyl-beta-aminopropiononitrile. 3-Aminopropiononitrile + L-Glutamate <=> gamma-Glutamyl-beta-aminopropiononitrile + H2O (R03971, EC 2.3.2.2). Catalysed by gamma-glutamyltranspeptidase / glutathione hydrolase: VN23_04495.
  Glycine <=> L-Serine. 5,10-Methylenetetrahydrofolate + Glycine + H2O <=> Tetrahydrofolate + L-Serine (R00945, EC 2.1.2.1). Catalysed by glycine hydroxymethyltransferase: glyA (VN23_07210).

The pathway described above: Cyanoamino acid metabolism - Janthinobacterium sp. B9-8
KEGG pathway jab00460
Class: Metabolism > Metabolism of other amino acids
